# Arginine and proline metabolism - Methylobacterium sp. NMS14P
KEGG pathway mens00330
Organism: Methylobacterium sp. NMS14P (Prokaryotes > Bacteria > Alphaproteobacteria > Methylobacterium)
The steps and any description are KEGG's general ones. This genome's genes are matched to them by orthology.
Only part of this genome's gene assignments is listed here.
Class: Metabolism > Amino acid metabolism

Proline biosynthesis, glutamate => proline (module M00015, complete in this genome):
Step 1: L-Glutamate => L-Glutamyl 5-phosphate. ATP + L-Glutamate <=> ADP + L-Glutamyl 5-phosphate (R00239, EC 2.7.2.11). Catalysed by glutamate 5-kinase: proB (LOK46_00515).
Step 2: L-Glutamyl 5-phosphate => L-Glutamate 5-semialdehyde. Reaction R03313.
Step 3: L-Glutamate 5-semialdehyde <=> (S)-1-Pyrroline-5-carboxylate. L-Glutamate 5-semialdehyde <=> (S)-1-Pyrroline-5-carboxylate + H2O (R03314). Non-enzymatic.
Step 4: (S)-1-Pyrroline-5-carboxylate <=> L-Proline. L-Proline + NADP+ <=> (S)-1-Pyrroline-5-carboxylate + NADPH + H+ (R01251, EC 1.5.1.2). Catalysed by pyrroline-5-carboxylate reductase: proC (LOK46_26510).

Proline degradation, proline => glutamate (module M00970, complete in this genome):
Step 1: L-Proline => (S)-1-Pyrroline-5-carboxylate. L-Proline + Quinone <=> (S)-1-Pyrroline-5-carboxylate + Hydroquinone (R01253, EC 1.5.5.2). Catalysed by RHH-type transcriptional regulator, proline utilization regulon repressor / proline dehydrogenase / delta 1-pyrroline-5-carboxylate dehydrogenase: putA (LOK46_16505).
Step 2: (S)-1-Pyrroline-5-carboxylate <=> L-Glutamate 5-semialdehyde. L-Glutamate 5-semialdehyde <=> (S)-1-Pyrroline-5-carboxylate + H2O (R03314). Non-enzymatic.
Step 3: L-Glutamate 5-semialdehyde => L-Glutamate. L-Glutamate 5-semialdehyde + NADP+ + H2O <=> L-Glutamate + NADPH + H+ (R13148, EC 1.2.1.88). Catalysed by RHH-type transcriptional regulator, proline utilization regulon repressor / proline dehydrogenase / delta 1-pyrroline-5-carboxylate dehydrogenase: putA.

Further reactions:
- L-Arginine <=> Guanidinoacetate. L-Arginine + Glycine <=> L-Ornithine + Guanidinoacetate (R00565, EC 2.1.4.1). Catalysed by glycine amidinotransferase: LOK46_05155.
- (S)-1-Pyrroline-5-carboxylate <=> L-Proline. L-Proline + NAD+ <=> (S)-1-Pyrroline-5-carboxylate + NADH + H+ (R01248, EC 1.5.1.2). Catalysed by pyrroline-5-carboxylate reductase: proC.
- L-Arginine => L-Ornithine. L-Arginine + H2O <=> L-Ornithine + Urea (R00551, EC 3.5.3.1). Catalysed by arginase: rocF (LOK46_13770).
- 4-Aminobutanoate => 4-Guanidinobutanoate. L-Arginine + 4-Aminobutanoate <=> L-Ornithine + 4-Guanidinobutanoate (R01989, EC 2.1.4.1). Catalysed by glycine amidinotransferase: LOK46_05155.
- Putrescine => N-Acetylputrescine. Acetyl-CoA + Putrescine <=> CoA + N-Acetylputrescine (R01154, EC 2.3.1.57). Catalysed by diamine N-acetyltransferase: speG (LOK46_12470).
- L-Glutamate 5-semialdehyde => L-Glutamate. L-Glutamate 5-semialdehyde + NAD+ + H2O <=> L-Glutamate + NADH + H+ (R00245, EC 1.2.1.88). Catalysed by RHH-type transcriptional regulator, proline utilization regulon repressor / proline dehydrogenase / delta 1-pyrroline-5-carboxylate dehydrogenase: putA.
- (S)-1-Pyrroline-5-carboxylate => L-Glutamate. (S)-1-Pyrroline-5-carboxylate + NAD+ + 2 H2O <=> L-Glutamate + NADH + H+ (R00707, EC 1.2.1.88). Catalysed by RHH-type transcriptional regulator, proline utilization regulon repressor / proline dehydrogenase / delta 1-pyrroline-5-carboxylate dehydrogenase: putA.
- L-1-Pyrroline-3-hydroxy-5-carboxylate => Hydroxyproline. Hydroxyproline + NAD+ <=> L-1-Pyrroline-3-hydroxy-5-carboxylate + NADH + H+ (R03291, EC 1.5.1.2). Catalysed by pyrroline-5-carboxylate reductase: proC.
- L-1-Pyrroline-3-hydroxy-5-carboxylate => Hydroxyproline. Hydroxyproline + NADP+ <=> L-1-Pyrroline-3-hydroxy-5-carboxylate + NADPH + H+ (R03293, EC 1.5.1.2). Catalysed by pyrroline-5-carboxylate reductase: proC.
- L-4-Hydroxyglutamate semialdehyde => L-erythro-4-Hydroxyglutamate. L-erythro-4-Hydroxyglutamate + NADH + H+ <=> L-4-Hydroxyglutamate semialdehyde + NAD+ + H2O (R05051, EC 1.2.1.88). Catalysed by RHH-type transcriptional regulator, proline utilization regulon repressor / proline dehydrogenase / delta 1-pyrroline-5-carboxylate dehydrogenase: putA.
- L-1-Pyrroline-3-hydroxy-5-carboxylate => L-erythro-4-Hydroxyglutamate. L-1-Pyrroline-3-hydroxy-5-carboxylate + NAD+ + 2 H2O <=> L-erythro-4-Hydroxyglutamate + NADH + H+ (R04444, EC 1.2.1.88). Catalysed by RHH-type transcriptional regulator, proline utilization regulon repressor / proline dehydrogenase / delta 1-pyrroline-5-carboxylate dehydrogenase: putA.
- L-1-Pyrroline-3-hydroxy-5-carboxylate => L-erythro-4-Hydroxyglutamate. L-1-Pyrroline-3-hydroxy-5-carboxylate + NADP+ + 2 H2O <=> L-erythro-4-Hydroxyglutamate + NADPH + H+ (R04445, EC 1.2.1.88). Catalysed by RHH-type transcriptional regulator, proline utilization regulon repressor / proline dehydrogenase / delta 1-pyrroline-5-carboxylate dehydrogenase: putA.

Modules complete in this genome:
- Polyamine biosynthesis, arginine => ornithine => putrescine (M00134)
- Proline biosynthesis, glutamate => proline (M00015)
- Proline degradation, proline => glutamate (M00970)
